# De Novo Triacylglycerol Biosynthesis TG(18:1(9Z)/18:1(9Z)/22:6(4Z,7Z,10Z,13Z,16Z,19Z)) (SMP0066392, PW067402)

Organism: Mus musculus
Category: Metabolic

## Reactions and transport
1. NADH + Dihydroxyacetone phosphate + Hydrogen Ion => NAD + Glycerol 3-phosphate; catalyst: Glycerol-3-phosphate dehydrogenase [NAD(+)], cytoplasmic (Gpd1)
2. Oleoyl-CoA + Glycerol 3-phosphate => Coenzyme A + LPA(18:1(9Z)/0:0); catalyst: Glycerol-3-phosphate acyltransferase 1, mitochondrial (Gpam)
3. Transport: LPA(18:1(9Z)/0:0) [Mitochondrial Outer Membrane] => LPA(18:1(9Z)/0:0) [Endoplasmic Reticulum Membrane]
4. LPA(18:1(9Z)/0:0) + Oleoyl-CoA => Coenzyme A + PA(18:1(9Z)/18:1(9Z)); catalyst: 1-acyl-sn-glycerol-3-phosphate acyltransferase beta (Agpat2)
5. Water + PA(18:1(9Z)/18:1(9Z)) => DG(18:1(9Z)/18:1(9Z)/0:0) + Phosphate; catalyst: Phosphatidate phosphatase LPIN1 (Lpin1)
6. DG(18:1(9Z)/18:1(9Z)/0:0) + Docosahexaenoyl-CoA => Coenzyme A + TG(18:1(9Z)/18:1(9Z)/22:6(4Z,7Z,10Z,13Z,16Z,19Z))[iso3]; catalyst: Diacylglycerol O-acyltransferase 1 (Dgat1)

## Linked pathways
Glycolysis via Dihydroxyacetone phosphate

## Proteins
Diacylglycerol O-acyltransferase 1 (Dgat1, Q9Z2A7); Glycerol-3-phosphate acyltransferase 1, mitochondrial (Gpam, Q61586); Phosphatidate phosphatase LPIN1 (Lpin1, Q91ZP3); 1-acyl-sn-glycerol-3-phosphate acyltransferase beta (Agpat2, Q8K3K7); Glycerol-3-phosphate dehydrogenase [NAD(+)], cytoplasmic (Gpd1, P13707)

## Metabolites
Coenzyme A; DG(18:1(9Z)/18:1(9Z)/0:0); Dihydroxyacetone phosphate; Docosahexaenoyl-CoA; Glycerol 3-phosphate; Hydrogen Ion; LPA(18:1(9Z)/0:0); NAD; NADH; Oleoyl-CoA; PA(18:1(9Z)/18:1(9Z)); Phosphate; TG(18:1(9Z)/18:1(9Z)/22:6(4Z,7Z,10Z,13Z,16Z,19Z))[iso3]; Water

## Summary
A triglyceride (TG, triacylglycerol, TAG, or triacylglyceride) is an ester derived from glycerol and three fatty acids. Triglycerides are the main constituents of body fat in humans and other animals, as well as vegetable fat. They are also present in the blood to enable the bidirectional transference of adipose fat and blood glucose from the liver, and are a major component of human skin oils (Wikipedia). De novo biosynthesis of triglycerides is also known as the phosphatidic acid pathway, and it is mainly associated with the liver and adipose tissue. All membrane-localized enzymes are coloured dark green in the image. First, dihydroxyacetone phosphate (or glycerone phosphate) from glycolysis is used by the cytosolic enzyme glycerol-3-phosphate dehydrogenase [NAD(+)] to synthesize sn-glycerol 3-phosphate. Second, the mitochondrial outer membrane enzyme glycerol-3-phosphate acyltransferase esterifies an acyl-group to the sn-1 position of sn-glycerol 3-phosphate to form 1-acyl-sn-glycerol 3-phosphate (lysophosphatidic acid or LPA). The next three steps are localized to the endoplasmic reticulum membrane. The enzyme 1-acyl-sn-glycerol-3-phosphate acyltransferase converts LPA into phosphatidic acid (1,2-diacyl-sn-glycerol 3-phosphate) by esterifying an acyl-group to the sn-2 position of the glycerol backbone. Next, magnesium-dependent phosphatidate phosphatase catalyzes the conversion of phosphatidic acid into diacylglycerol. Last, the enzyme diacylglycerol O-acyltransferase synthesizes triacylglycerol from diacylglycerol and a fatty acyl-CoA.